# 1-Acyl-sn-glycero-3-phosphoethanolamine (N-C14:0) metabolism (SMP0711439)

Organism: Methanococcus vannielii SB
Category: Metabolite Pathway / Metabolic
Propagated by homology from SMP0653278

## Summary
The metabolism of 1-Acyl-sn-glycero-3-phosphoethanolamine compounds represents a tightly coordinated sequence of biosynthetic and degradative processes that connect lipid metabolism with central carbon pathways such as glycolysis. The pathway typically begins with the formation of glycerol 3-phosphate, generated through the NADPH-dependent reduction of dihydroxyacetone phosphate (DHAP) by glycerol-3-phosphate dehydrogenase, linking the lipid pathway to glycolytic intermediates. This glycerol 3-phosphate then serves as a foundational scaffold for phospholipid biosynthesis. In the first acylation step, glycerol-3-phosphate acyltransferase transfers an acyl group from a corresponding acyl-CoA (such as lauroyl-, myristoyl-, or palmitoyl-CoA) to the sn-1 position, producing a lysophosphatidic acid (LysoPA) species. A second acyl chain, typically unsaturated, is added at the sn-2 position by 1-acylglycerol-3-phosphate O-acyltransferase, forming a fully acylated phosphatidic acid (PA). This PA is then activated by CDP-diglyceride synthetase using cytidine triphosphate (CTP) to yield CDP-diacylglycerol (CDP-DG), a key intermediate in the biosynthesis of phospholipids. Through the action of phosphatidylserine synthase, L-serine is incorporated to form phosphatidylserine (PS), which is subsequently decarboxylated by phosphatidylserine decarboxylase to produce phosphatidylethanolamine (PE). This PE can then undergo N-acylation of its ethanolamine headgroup, catalyzed by phospholipase A1, which transfers an additional acyl group (often saturated) from an acyl-CoA to form 1-Acyl-sn-glycero-3-phosphoethanolamine (N-acyl-PE). At this point, the N-acyl-PE molecule may function as a membrane-associated signaling or structural lipid. However, it can also be routed back into central metabolism. Glycerophosphoryl diester phosphodiesterase hydrolyzes the compound to yield 1-acyl-sn-glycerol 3-phosphate, ethanolamine, and a proton. The liberated ethanolamine is further catabolized by ethanolamine ammonia-lyase, which converts it into acetaldehyde and ammonia. Acetaldehyde is then oxidized by acetaldehyde dehydrogenase in the presence of NAD⁺ and Coenzyme A to form acetyl-CoA, a core metabolic intermediate that feeds directly into the TCA cycle or glycolysis via the acetyl-CoA.